Gut microbiome atlas model msp_0586: Pyruvate metabolism
Organism: [Clostridium] sp. CAG:343 (metagenomic species pangenome msp_0586)
8 reactions.
The model file names no subsystems; reactions are grouped by the subsystem or pathway that their identifiers have in BiGG, VMH, KEGG or MetaCyc, so a group may be only a fragment of its pathway.

1. ATP:pyruvate,orthophosphate phosphotransferase (rxn00151), EC 2.7.9.1
   PPi + AMP + Phosphoenolpyruvate => ATP + Phosphate + Pyruvate + H+  (cytosol)

2. Acetyl-CoA:formate C-acetyltransferase (rxn00157), EC 2.3.1.54
   CoA + Pyruvate => Acetyl-CoA + Formate  (cytosol)

3. (S)-Malate:NADP+ oxidoreductase(oxaloacetate-decarboxylating) (rxn00159), EC 1.1.1.38, 1.1.1.39, 1.1.1.40, 4.1.1.3
   NAD + L-Malate <=> NADH + CO2 + Pyruvate  (cytosol)

4. (S)-Malate:NADP+ oxidoreductase(oxaloacetate-decarboxylating) (rxn00161), EC 1.1.1.38, 1.1.1.39, 1.1.1.40, 4.1.1.3
   NADP + L-Malate <=> NADPH + CO2 + Pyruvate  (cytosol)

5. (R)-Lactate:NAD+ oxidoreductase (rxn00500), EC 1.1.1.28
   NADH + Pyruvate + H+ => NAD + D-Lactate  (cytosol)

6. Oxaloacetate carboxy-lyase (rxn00162), EC 4.1.1.3
   Oxaloacetate + H+ => CO2 + Pyruvate  (cytosol)

7. S-(2-Hydroxyacyl)glutathione hydrolase (rxn01274), EC 3.1.2.6
   H2O + (R)-S-Lactoylglutathione => GSH + H+ + D-Lactate  (cytosol)

8. NTP:pyruvate O2-phosphotransferase (rxn01667), EC 2.7.1.40
   Phosphoenolpyruvate + NDP => Pyruvate + NTP  (cytosol)